# De Novo Triacylglycerol Biosynthesis TG(18:1(11Z)/14:0/18:1(9Z)) (SMP0150960)

Organism: Bos taurus
Category: Metabolite Pathway / Metabolic
Propagated by homology from SMP0016048

## Reactions among these elements
1. Dihydroxyacetone phosphate + NADH => Glycerol 3-phosphate + NAD; enzyme: Glycerol-3-phosphate dehydrogenase [NAD(+)], cytoplasmic (GPD1)
2. cis-Vaccenoyl-CoA + Glycerol 3-phosphate => Coenzyme A + LysoPA(18:1(11Z)/0:0); enzyme: Glycerol-3-phosphate acyltransferase (GNPAT), glycerol-3-phosphate acyltransferase
3. LysoPA(18:1(11Z)/0:0) + Tetradecanoyl-CoA  => Coenzyme A + PA(18:1(11Z)/14:0); enzyme: 1-Acyl-sn-glycerol-3-phosphate acyltransferase
4. PA(18:1(11Z)/14:0) + Water => DG(18:1(11Z)/14:0/0:0) + Phosphate; enzyme: Phosphatidate phosphatase
5. DG(18:1(11Z)/14:0/0:0) + Oleoyl-CoA => TG(18:1(11Z)/14:0/18:1(9Z))[iso6] + Coenzyme A; enzyme: Diacylglycerol O-acyltransferase

## Proteins
Glycerol-3-phosphate dehydrogenase [NAD(+)], cytoplasmic (GPD1, Q5EA88)

## Metabolites
cis-Vaccenoyl-CoA; Coenzyme A; DG(18:1(11Z)/14:0/0:0); Dihydroxyacetone phosphate; Glycerol 3-phosphate; Hydrogen Ion; LysoPA(18:1(11Z)/0:0); NAD; NADH; Oleoyl-CoA; PA(18:1(11Z)/14:0); Phosphate; Tetradecanoyl-CoA ; TG(18:1(11Z)/14:0/18:1(9Z))[iso6]; Water

## Summary
A triglyceride (TG, triacylglycerol, TAG, or triacylglyceride) is an ester derived from glycerol and three fatty acids. Triglycerides are the main constituents of body fat in humans and other animals, as well as vegetable fat. They are also present in the blood to enable the bidirectional transference of adipose fat and blood glucose from the liver, and are a major component of human skin oils. (Wikipedia) De novo biosynthesis of triglycerides is also known as the phosphatidic acid pathway, and it is mainly associated with the liver and adipose tissue. All membrane-localized enzymes are coloured dark green in the image. First, dihydroxyacetone phosphate (or glycerone phosphate) from glycolysis is used by the cytosolic enzyme glycerol-3-phosphate dehydrogenase [NAD(+)] to synthesize sn-glycerol 3-phosphate. Second, the mitochondrial outer membrane enzyme glycerol-3-phosphate acyltransferase esterifies an acyl-group to the sn-1 position of sn-glycerol 3-phosphate to form 1-acyl-sn-glycerol 3-phosphate (lysophosphatidic acid or LPA). The next three steps are localized to the endoplasmic reticulum membrane. The enzyme 1-acyl-sn-glycerol-3-phosphate acyltransferase converts LPA into phosphatidic acid (1,2-diacyl-sn-glycerol 3-phosphate) by esterifying an acyl-group to the sn-2 position of the glycerol backbone. Next, magnesium-dependent phosphatidate phosphatase catalyzes the conversion of phosphatidic acid into diacylglycerol. Last, the enzyme diacylglycerol O-acyltransferase synthesizes triacylglycerol from diacylglycerol and a fatty acyl-CoA.

## References
PMID 16305752, PMID 16276094, PMID 11860120, PMID 19393038, PMID 11827942, PMID 12077321